Streptomyces coelicolor A3(2) SEED model (ModelSEED/ProjectNotebooks): Glycolysis and Gluconeogenesis
Organism: Streptomyces coelicolor A3(2)
5 reactions and 7 genes.

1. D-Glyceraldehyde-3-phosphate:NAD+ oxidoreductase(phosphorylating) (rxn00781), EC 1.2.1.12
   NAD + Phosphate + Glyceraldehyde3-phosphate <-> NADH + 1,3-Bisphospho-D-glycerate  (cytosol)
   Genes: peg.1914

2. ATP:3-phospho-D-glycerate 1-phosphotransferase (rxn01100), EC 2.7.2.3
   ATP + H+ + 3-Phosphoglycerate <-> ADP + 1,3-Bisphospho-D-glycerate  (cytosol)
   Genes: peg.1913

3. 2-Phospho-D-glycerate hydro-lyase (rxn00459), EC 4.2.1.11
   2-Phospho-D-glycerate <-> H2O + Phosphoenolpyruvate  (cytosol)
   Genes: peg.3057 or peg.7569

4. D-Fructose-1,6-bisphosphate 1-phosphohydrolase (rxn00549), EC 3.1.3.11
   H2O + D-fructose-1,6-bisphosphate -> Phosphate + H+ + D-fructose-6-phosphate  (cytosol)
   Genes: peg.5002

5. 2-Phospho-D-glycerate 2,3-phosphomutase (rxn01106), EC 5.4.2.1
   2-Phospho-D-glycerate <-> 3-Phosphoglycerate  (cytosol)
   Genes: peg.4165 or peg.6755